Transport, golgi apparatus in Mus musculus
Subsystem of Mus musculus (SchroederLabWSU/ecMMU1868-TPS), a genome-scale metabolic model of Mus musculus. It holds 188 reactions and 13 genes.

1. ADP/ATP Transporter, Golgi (ATPtg)
   ADP [Golgi] + ATP [cytoplasm] => ADP [cytoplasm] + ATP [Golgi]

2. CO2 Golgi transport (CO2tg)
   CO2 [cytoplasm] => CO2 [Golgi]

3. CO2 Golgi transport (reversible) (CO2tg_REV)
   CO2 [Golgi] => CO2 [cytoplasm]

4. CoA transport in Golgi via diffusion (COAtg)
   CoA [cytoplasm] => CoA [Golgi]

5. CoA transport in Golgi via diffusion (reversible) (COAtg_REV)
   CoA [Golgi] => CoA [cytoplasm]

6. Diacylglycerol Golgi Export (DAG_HStg)
   Diglyceride [Golgi] => Diglyceride [cytoplasm]

7. Dihydroceramide Transport, Golgi Apparatus (DHCRMtg)
   Dihydroceramide [cytoplasm] => Dihydroceramide [Golgi]

8. Transport of Gd1A (GD1Atg)
   N-Acetylneuraminosyl-D-Galactosyl-N-Acetyl-D-Galactosaminyl-(N-Acetylneuraminosyl)-D-Galactosyl-D-Glucosylceramide Dianion [Golgi] => N-Acetylneuraminosyl-D-Galactosyl-N-Acetyl-D-Galactosaminyl-(N-Acetylneuraminosyl)-D-Galactosyl-D-Glucosylceramide Dianion [cytoplasm]

9. H2O transport, Golgi apparatus (H2Otg)
   H2O [cytoplasm] => H2O [Golgi]

10. H2O transport, Golgi apparatus (reversible) (H2Otg_REV)
   H2O [Golgi] => H2O [cytoplasm]

11. HMR 4955 (HMR_4955)
   Disialyl-T Antigen [Golgi] => Disialyl-T Antigen [cytoplasm]

12. HMR 7182 (HMR_7182)
   (Gal)1 (GalNAc)1 (GlcNAc)1 (Ser/Thr)1 [Golgi] => (Gal)1 (GalNAc)1 (GlcNAc)1 (Ser/Thr)1 [extracellular]

13. HMR 7330 (HMR_7330)
   (GlcNAc)7 (Man)3 (Asn)1 [Golgi] => (GlcNAc)7 (Man)3 (Asn)1 [extracellular]

14. HMR 7437 (HMR_7437)
   Sialyl-Tn Antigen [Golgi] => Sialyl-Tn Antigen [cytoplasm]

15. HMR 9665 (HMR_9665)
   AMP [Golgi] => AMP [cytoplasm]

16. HMR 9665 (reversible) (HMR_9665_REV)
   AMP [cytoplasm] => AMP [Golgi]

17. Proton transport, Golgi (Htg)
   H+ [Golgi] => H+ [cytoplasm]

18. Proton transport, Golgi (reversible) (Htg_REV)
   H+ [cytoplasm] => H+ [Golgi]

19. Sodium proton antiporter (H:NA is 1:1) (NAt3_1g_EXP_1)
   H+ [Golgi] + Sodium [cytoplasm] => H+ [cytoplasm] + Sodium [Golgi]
   Genes: Slc9a7

20. Sodium proton antiporter (H:NA is 1:1) (NAt3_1g_EXP_2)
   H+ [Golgi] + Sodium [cytoplasm] => H+ [cytoplasm] + Sodium [Golgi]
   Genes: Slc9a8

21. Sodium proton antiporter (H:NA is 1:1) (reversible) (NAt3_1g_REV_EXP_1)
   H+ [cytoplasm] + Sodium [Golgi] => H+ [Golgi] + Sodium [cytoplasm]
   Genes: Slc9a7

22. Sodium proton antiporter (H:NA is 1:1) (reversible) (NAt3_1g_REV_EXP_2)
   H+ [cytoplasm] + Sodium [Golgi] => H+ [Golgi] + Sodium [cytoplasm]
   Genes: Slc9a8

23. Adenosine 3',5'-bisphosphate Golgi transport (PAPtg)
   Adenosine 3,5-Bismonophosphate [Golgi] => Adenosine 3,5-Bismonophosphate [cytoplasm]

24. Phytoceramide Transport, Golgi Apparatus (PHCRMtg)
   Phytoceramide [cytoplasm] => Phytoceramide [Golgi]

25. Phytosphingosine Transport, from Golgi to Cytosol (Flippase?) (PHSPHINGStg)
   Phytosphingosine [Golgi] => Phytosphingosine [cytoplasm]

26. Phosphate transport, Golgi apparatus (PItg)
   Orthophosphate [Golgi] => Orthophosphate [cytoplasm]

27. Xyl-L-Ser (protein) transport from endoplasmic reticulum to Golgi apparatus (XSERtg)
   Xyl-L-Ser (Protein) [endoplasmic_reticulum] => Xyl-L-Ser (Protein) [Golgi]

28. Acgagbside hs intracellular transport (ACGAGBSIDEtg)
   Alpha-GalNac-Globoside [cytoplasm] => Alpha-GalNac-Globoside [Golgi]

29. Acgagbside hs intracellular transport (reversible) (ACGAGBSIDEtg_REV)
   Alpha-GalNac-Globoside [Golgi] => Alpha-GalNac-Globoside [cytoplasm]

30. Blood group intracellular transport (ACGALFUCGALACGALFUC12GAL14ACGLCGALGLUSIDEtg)
   Type Iiia Glycolipid [Golgi] => Type Iiia Glycolipid [cytoplasm]

31. Blood group intracellular transport (reversible) (ACGALFUCGALACGALFUC12GAL14ACGLCGALGLUSIDEtg_REV)
   Type Iiia Glycolipid [cytoplasm] => Type Iiia Glycolipid [Golgi]

32. Blood group intracellular transport (ACGALFUCGALACGALFUCGALACGLCGAL14ACGLCGALGLUSIDEtg)
   Type Iiiab [Golgi] => Type Iiiab [cytoplasm]

33. Blood group intracellular transport (reversible) (ACGALFUCGALACGALFUCGALACGLCGAL14ACGLCGALGLUSIDEtg_REV)
   Type Iiiab [cytoplasm] => Type Iiiab [Golgi]

34. N-acetyl-galactosamine intracellular transport (ACGALtlg)
   N-Acetyl-D-Galactosamine [Golgi] => N-Acetyl-D-Galactosamine [cytoplasm]

35. N-acetyl-galactosamine intracellular transport (reversible) (ACGALtlg_REV)
   N-Acetyl-D-Galactosamine [cytoplasm] => N-Acetyl-D-Galactosamine [Golgi]

36. Acgbgbside hs intracellular transport (ACGBGBSIDEtg)
   Beta-GalNac-Globoside [cytoplasm] => Beta-GalNac-Globoside [Golgi]

37. Acgbgbside hs intracellular transport (reversible) (ACGBGBSIDEtg_REV)
   Beta-GalNac-Globoside [Golgi] => Beta-GalNac-Globoside [cytoplasm]

38. Acn13acngalgbside hs intracellular transport (ACN13ACNGALGBSIDEtg)
   Sialyl-(1,3)-Sialyl-(2,6)-Galactosylgloboside [cytoplasm] => Sialyl-(1,3)-Sialyl-(2,6)-Galactosylgloboside [Golgi]

39. Acn13acngalgbside hs intracellular transport (reversible) (ACN13ACNGALGBSIDEtg_REV)
   Sialyl-(1,3)-Sialyl-(2,6)-Galactosylgloboside [Golgi] => Sialyl-(1,3)-Sialyl-(2,6)-Galactosylgloboside [cytoplasm]

40. Acn23acngalgbside intracellular transport (ACN23ACNGALGBSIDEtg)
   Salyl-(2,3)-Sialyl-(2,6)-Galactosylgloboside [cytoplasm] => Salyl-(2,3)-Sialyl-(2,6)-Galactosylgloboside [Golgi]

41. Acn23acngalgbside intracellular transport (reversible) (ACN23ACNGALGBSIDEtg_REV)
   Salyl-(2,3)-Sialyl-(2,6)-Galactosylgloboside [Golgi] => Salyl-(2,3)-Sialyl-(2,6)-Galactosylgloboside [cytoplasm]

42. Blood group intracellular transport (ACNACNGAL14ACGLCGALGLUSIDEtg)
   3',8'-LD1 [Golgi] => 3',8'-LD1 [cytoplasm]

43. Blood group intracellular transport (reversible) (ACNACNGAL14ACGLCGALGLUSIDEtg_REV)
   3',8'-LD1 [cytoplasm] => 3',8'-LD1 [Golgi]

44. Acnacngalgbside hs intracellular transport (ACNACNGALGBSIDEtg)
   Disialyl-Galactosylgloboside [cytoplasm] => Disialyl-Galactosylgloboside [Golgi]

45. Acnacngalgbside hs intracellular transport (reversible) (ACNACNGALGBSIDEtg_REV)
   Disialyl-Galactosylgloboside [Golgi] => Disialyl-Galactosylgloboside [cytoplasm]

46. Blood group intracellular transport (ACNGALACGLCGAL14ACGLCGALGLUSIDEtg)
   Vi3Neuac-Nlc6Cer [Golgi] => Vi3Neuac-Nlc6Cer [cytoplasm]

47. Blood group intracellular transport (reversible) (ACNGALACGLCGAL14ACGLCGALGLUSIDEtg_REV)
   Vi3Neuac-Nlc6Cer [cytoplasm] => Vi3Neuac-Nlc6Cer [Golgi]

48. Acetate transport, Golgi apparatus (ACtg)
   Acetate [cytoplasm] => Acetate [Golgi]

49. Acetate transport, Golgi apparatus (reversible) (ACtg_REV)
   Acetate [Golgi] => Acetate [cytoplasm]

50. Ceramide transport protein (CERT1gt)
   N-Acylsphingosine [cytoplasm] => N-Acylsphingosine [Golgi]
   Genes: Cert1

51. Ceramide transport protein (reversible) (CERT1gt_REV)
   N-Acylsphingosine [Golgi] => N-Acylsphingosine [cytoplasm]
   Genes: Cert1

52. Ceramide transport protein (CERT2gt)
   D-Glucosyl-N-Acylsphingosine [cytoplasm] => D-Glucosyl-N-Acylsphingosine [Golgi]
   Genes: Cert1

53. Ceramide transport protein (reversible) (CERT2gt_REV)
   D-Glucosyl-N-Acylsphingosine [Golgi] => D-Glucosyl-N-Acylsphingosine [cytoplasm]
   Genes: Cert1

54. Choline phosphate intracellular transport (CHOLPtg)
   Choline Phosphate [cytoplasm] => Choline Phosphate [Golgi]

55. Choline phosphate intracellular transport (reversible) (CHOLPtg_REV)
   Choline Phosphate [Golgi] => Choline Phosphate [cytoplasm]

56. Choline intracellular transport (CHOLtg)
   Choline [Golgi] => Choline [cytoplasm]

57. Choline intracellular transport (reversible) (CHOLtg_REV)
   Choline [cytoplasm] => Choline [Golgi]

58. Cholesterol efflux (ATP depedent), golgi (CHSTEROLtg)
   ATP [cytoplasm] + Cholesterol [Golgi] + H2O [cytoplasm] => ADP [cytoplasm] + Cholesterol [cytoplasm] + H+ [cytoplasm] + Orthophosphate [cytoplasm]
   Genes: Abca1

59. HMR 1916 (HMR_1916_EXP_1)
   Cholesterol [cytoplasm] => Cholesterol [Golgi]
   Genes: Hdlbp

60. HMR 1916 (reversible) (HMR_1916_REV_EXP_1)
   Cholesterol [Golgi] => Cholesterol [cytoplasm]
   Genes: Hdlbp

61. HMR 1916 (HMR_1916_EXP_2)
   Cholesterol [cytoplasm] => Cholesterol [Golgi]
   Genes: Npc1

62. HMR 1916 (reversible) (HMR_1916_REV_EXP_2)
   Cholesterol [Golgi] => Cholesterol [cytoplasm]
   Genes: Npc1

63. CMP-Sia Golgi transport via CMP antiport (CMPACNAtg)
   Cytidine 5'-Monophosphate [Golgi] + Cytidine-5'-Monophosphate-N-Acetyl-Beta-Neuraminate [cytoplasm] => Cytidine 5'-Monophosphate [cytoplasm] + Cytidine-5'-Monophosphate-N-Acetyl-Beta-Neuraminate [Golgi]
   Genes: Slc35a1

64. CMP-Sia Golgi transport via CMP antiport (reversible) (CMPACNAtg_REV)
   Cytidine 5'-Monophosphate [cytoplasm] + Cytidine-5'-Monophosphate-N-Acetyl-Beta-Neuraminate [Golgi] => Cytidine 5'-Monophosphate [Golgi] + Cytidine-5'-Monophosphate-N-Acetyl-Beta-Neuraminate [cytoplasm]
   Genes: Slc35a1

65. Digalsgalside hs intracellular transport (DIGALSGALSIDEtg)
   Digalactosylceramidesulfate [cytoplasm] => Digalactosylceramidesulfate [Golgi]

66. Digalsgalside hs intracellular transport (reversible) (DIGALSGALSIDEtg_REV)
   Digalactosylceramidesulfate [Golgi] => Digalactosylceramidesulfate [cytoplasm]

67. Digalside hs intracellular transport (DIGALSIDEtg)
   Digalactosylceramide [cytoplasm] => Digalactosylceramide [Golgi]

68. Digalside hs intracellular transport (reversible) (DIGALSIDEtg_REV)
   Digalactosylceramide [Golgi] => Digalactosylceramide [cytoplasm]

69. F1alpha transport (from golgi to lysosome) (F1Atg)
   F1Alpha [Golgi] => F1Alpha [lysosome]

70. F1alpha transport (from golgi to lysosome) (reversible) (F1Atg_REV)
   F1Alpha [lysosome] => F1Alpha [Golgi]

71. Blood group intracellular transport (FUC13GALACGLCGAL14ACGLCGALGLUSIDEtg)
   Iii3Fuc-Nlc6Cer [Golgi] => Iii3Fuc-Nlc6Cer [cytoplasm]

72. Blood group intracellular transport (reversible) (FUC13GALACGLCGAL14ACGLCGALGLUSIDEtg_REV)
   Iii3Fuc-Nlc6Cer [cytoplasm] => Iii3Fuc-Nlc6Cer [Golgi]

73. Blood group intracellular transport (FUC14GALACGLCGALGLUSIDEtg)
   Lea Glycolipid [Golgi] => Lea Glycolipid [cytoplasm]

74. Blood group intracellular transport (reversible) (FUC14GALACGLCGALGLUSIDEtg_REV)
   Lea Glycolipid [cytoplasm] => Lea Glycolipid [Golgi]

75. Blood group intracellular transport (FUCACGALFUCGALACGLCGALGLUSIDEtg)
   (Gal)2 (GalNac)1 (Glc)1 (GlcNac)1 (LFuc)2 (Cer)1 [Golgi] => (Gal)2 (GalNac)1 (Glc)1 (GlcNac)1 (LFuc)2 (Cer)1 [cytoplasm]

76. Blood group intracellular transport (reversible) (FUCACGALFUCGALACGLCGALGLUSIDEtg_REV)
   (Gal)2 (GalNac)1 (Glc)1 (GlcNac)1 (LFuc)2 (Cer)1 [cytoplasm] => (Gal)2 (GalNac)1 (Glc)1 (GlcNac)1 (LFuc)2 (Cer)1 [Golgi]

77. Blood group intracellular transport (FUCACNGAL14ACGLCGALGLUSIDEtg)
   Iv3-A-Neuac,Iii3-A-Fuc-Nlc4Cer [Golgi] => Iv3-A-Neuac,Iii3-A-Fuc-Nlc4Cer [cytoplasm]

78. Blood group intracellular transport (reversible) (FUCACNGAL14ACGLCGALGLUSIDEtg_REV)
   Iv3-A-Neuac,Iii3-A-Fuc-Nlc4Cer [cytoplasm] => Iv3-A-Neuac,Iii3-A-Fuc-Nlc4Cer [Golgi]

79. Blood group intracellular transport (FUCACNGALACGLCGALGLUSIDEtg)
   Iv3-A-Neu5Ac,Iii4-A-Fuc-Lc4Cer [Golgi] => Iv3-A-Neu5Ac,Iii4-A-Fuc-Lc4Cer [cytoplasm]

80. Blood group intracellular transport (reversible) (FUCACNGALACGLCGALGLUSIDEtg_REV)
   Iv3-A-Neu5Ac,Iii4-A-Fuc-Lc4Cer [cytoplasm] => Iv3-A-Neu5Ac,Iii4-A-Fuc-Lc4Cer [Golgi]

81. Blood group intracellular transport (FUCFUC12GAL14ACGLCGALGLUSIDEtg)
   Ley Glycolipid [Golgi] => Ley Glycolipid [cytoplasm]

82. Blood group intracellular transport (reversible) (FUCFUC12GAL14ACGLCGALGLUSIDEtg_REV)
   Ley Glycolipid [cytoplasm] => Ley Glycolipid [Golgi]

83. Blood group intracellular transport (FUCFUC132GALACGLCGAL14ACGLCGALGLUSIDEtg)
   V3Fuc,Iii3Fuc-Nlc6Cer [Golgi] => V3Fuc,Iii3Fuc-Nlc6Cer [cytoplasm]

84. Blood group intracellular transport (reversible) (FUCFUC132GALACGLCGAL14ACGLCGALGLUSIDEtg_REV)
   V3Fuc,Iii3Fuc-Nlc6Cer [cytoplasm] => V3Fuc,Iii3Fuc-Nlc6Cer [Golgi]

85. Blood group intracellular transport (FUCFUCFUCGALACGLC13GALACGLCGAL14ACGLCGALGLUSIDEtg)
   (Gal)4 (Glc)1 (GlcNac)3 (LFuc)3 (Cer)1 [Golgi] => (Gal)4 (Glc)1 (GlcNac)3 (LFuc)3 (Cer)1 [cytoplasm]

86. Blood group intracellular transport (reversible) (FUCFUCFUCGALACGLC13GALACGLCGAL14ACGLCGALGLUSIDEtg_REV)
   (Gal)4 (Glc)1 (GlcNac)3 (LFuc)3 (Cer)1 [cytoplasm] => (Gal)4 (Glc)1 (GlcNac)3 (LFuc)3 (Cer)1 [Golgi]

87. Blood group intracellular transport (FUCFUCFUCGALACGLCGAL14ACGLCGALGLUSIDEtg)
   (Gal)3 (Glc)1 (GlcNac)2 (LFuc)3 (Cer)1 [Golgi] => (Gal)3 (Glc)1 (GlcNac)2 (LFuc)3 (Cer)1 [cytoplasm]

88. Blood group intracellular transport (reversible) (FUCFUCFUCGALACGLCGAL14ACGLCGALGLUSIDEtg_REV)
   (Gal)3 (Glc)1 (GlcNac)2 (LFuc)3 (Cer)1 [cytoplasm] => (Gal)3 (Glc)1 (GlcNac)2 (LFuc)3 (Cer)1 [Golgi]

89. Blood group intracellular transport (FUCFUCGALACGLCGALGLUSIDEtg)
   Leb Glycolipid [Golgi] => Leb Glycolipid [cytoplasm]

90. Blood group intracellular transport (reversible) (FUCFUCGALACGLCGALGLUSIDEtg_REV)
   Leb Glycolipid [cytoplasm] => Leb Glycolipid [Golgi]

91. Blood group intracellular transport (FUCGAL14ACGLCGALGLUSIDEtg)
   Lacto-N-Fucopentaosyl Iii Ceramide [Golgi] => Lacto-N-Fucopentaosyl Iii Ceramide [cytoplasm]

92. Blood group intracellular transport (reversible) (FUCGAL14ACGLCGALGLUSIDEtg_REV)
   Lacto-N-Fucopentaosyl Iii Ceramide [cytoplasm] => Lacto-N-Fucopentaosyl Iii Ceramide [Golgi]

93. Blood group intracellular transport (FUCGALFUCGALACGLCGALGLUSIDEtg)
   (Gal)3 (Glc)1 (GlcNac)1 (LFuc)2 (Cer)1 [Golgi] => (Gal)3 (Glc)1 (GlcNac)1 (LFuc)2 (Cer)1 [cytoplasm]

94. Blood group intracellular transport (reversible) (FUCGALFUCGALACGLCGALGLUSIDEtg_REV)
   (Gal)3 (Glc)1 (GlcNac)1 (LFuc)2 (Cer)1 [cytoplasm] => (Gal)3 (Glc)1 (GlcNac)1 (LFuc)2 (Cer)1 [Golgi]

95. Fucgalgbside hs intracellular transport (FUCGALGBSIDEtg)
   Fucosyl Galactosylgloboside [cytoplasm] => Fucosyl Galactosylgloboside [Golgi]

96. Fucgalgbside hs intracellular transport (reversible) (FUCGALGBSIDEtg_REV)
   Fucosyl Galactosylgloboside [Golgi] => Fucosyl Galactosylgloboside [cytoplasm]

97. Galacglcgalgbside hs intracellular transport (GALACGLCGALGBSIDEtg)
   Gal-GlcNac-Gal Globoside [cytoplasm] => Gal-GlcNac-Gal Globoside [Golgi]

98. Galacglcgalgbside hs intracellular transport (reversible) (GALACGLCGALGBSIDEtg_REV)
   Gal-GlcNac-Gal Globoside [Golgi] => Gal-GlcNac-Gal Globoside [cytoplasm]

99. Blood group intracellular transport (GALFUC12GAL14ACGLCGALGLUSIDEtg)
   (Gal)3 (Glc)1 (GlcNac)1 (LFuc)1 (Cer)1 [Golgi] => (Gal)3 (Glc)1 (GlcNac)1 (LFuc)1 (Cer)1 [cytoplasm]

100. Blood group intracellular transport (reversible) (GALFUC12GAL14ACGLCGALGLUSIDEtg_REV)
   (Gal)3 (Glc)1 (GlcNac)1 (LFuc)1 (Cer)1 [cytoplasm] => (Gal)3 (Glc)1 (GlcNac)1 (LFuc)1 (Cer)1 [Golgi]

101. Blood group intracellular transport (GALFUCGALACGLCGAL14ACGLCGALGLUSIDEtg)
   (Gal)4 (Glc)1 (GlcNac)2 (LFuc)1 (Cer)1 [Golgi] => (Gal)4 (Glc)1 (GlcNac)2 (LFuc)1 (Cer)1 [cytoplasm]

102. Blood group intracellular transport (reversible) (GALFUCGALACGLCGAL14ACGLCGALGLUSIDEtg_REV)
   (Gal)4 (Glc)1 (GlcNac)2 (LFuc)1 (Cer)1 [cytoplasm] => (Gal)4 (Glc)1 (GlcNac)2 (LFuc)1 (Cer)1 [Golgi]

103. Blood group intracellular transport (GALGALFUCFUCGALACGLCGALACGLCGAL14ACGLCGALGLUSIDEtg)
   (Gal)6 (Glc)1 (GlcNac)3 (LFuc)2 (Cer)1 [Golgi] => (Gal)6 (Glc)1 (GlcNac)3 (LFuc)2 (Cer)1 [cytoplasm]

104. Blood group intracellular transport (reversible) (GALGALFUCFUCGALACGLCGALACGLCGAL14ACGLCGALGLUSIDEtg_REV)
   (Gal)6 (Glc)1 (GlcNac)3 (LFuc)2 (Cer)1 [cytoplasm] => (Gal)6 (Glc)1 (GlcNac)3 (LFuc)2 (Cer)1 [Golgi]

105. Galgalgalthcrm hs intracellular transport (GALGALGALTHCRMtg)
   Gal-Gal-Gal-Gal-Gal-Glc-Cer [cytoplasm] => Gal-Gal-Gal-Gal-Gal-Glc-Cer [Golgi]

106. Galgalgalthcrm hs intracellular transport (reversible) (GALGALGALTHCRMtg_REV)
   Gal-Gal-Gal-Gal-Gal-Glc-Cer [Golgi] => Gal-Gal-Gal-Gal-Gal-Glc-Cer [cytoplasm]

107. Galgluside hs intracellular transport (GALGLUSIDEtg)
   Galactosyl Glucosyl Ceramide [cytoplasm] => Galactosyl Glucosyl Ceramide [Golgi]

108. Galgluside hs intracellular transport (reversible) (GALGLUSIDEtg_REV)
   Galactosyl Glucosyl Ceramide [Golgi] => Galactosyl Glucosyl Ceramide [cytoplasm]

109. Galactocerebroside intracellular transport (GALSIDEtg)
   D-Galactosyl-N-Acylsphingosine [cytoplasm] => D-Galactosyl-N-Acylsphingosine [Golgi]

110. Galactocerebroside intracellular transport (reversible) (GALSIDEtg_REV)
   D-Galactosyl-N-Acylsphingosine [Golgi] => D-Galactosyl-N-Acylsphingosine [cytoplasm]

111. Gd1b2 hs intracellular transport (GD1B2tg)
   Gd1Beta [cytoplasm] => Gd1Beta [Golgi]

112. Gd1b2 hs intracellular transport (reversible) (GD1B2tg_REV)
   Gd1Beta [Golgi] => Gd1Beta [cytoplasm]

113. Gd1c hs  intracellular transport (GD1Ctg)
   Gd1C [cytoplasm] => Gd1C [Golgi]

114. Gd1c hs  intracellular transport (reversible) (GD1Ctg_REV)
   Gd1C [Golgi] => Gd1C [cytoplasm]

115. GDPFuc Golgi transport via CMP antiport (GDPFUCtg)
   Guanosine-5'-Diphosphate-L-Fucose [cytoplasm] + Guanosine-5'-Monophosphate [Golgi] => Guanosine-5'-Diphosphate-L-Fucose [Golgi] + Guanosine-5'-Monophosphate [cytoplasm]
   Genes: Slc35c1

116. GDPFuc Golgi transport via CMP antiport (reversible) (GDPFUCtg_REV)
   Guanosine-5'-Diphosphate-L-Fucose [Golgi] + Guanosine-5'-Monophosphate [cytoplasm] => Guanosine-5'-Diphosphate-L-Fucose [cytoplasm] + Guanosine-5'-Monophosphate [Golgi]
   Genes: Slc35c1

117. GMP transport (Golgi) (reversible) (GMPtg_REV)
   Guanosine-5'-Monophosphate [Golgi] => Guanosine-5'-Monophosphate [cytoplasm]

118. GMP transport (Golgi) (GMPtg)
   Guanosine-5'-Monophosphate [cytoplasm] => Guanosine-5'-Monophosphate [Golgi]

119. GDP intracellular transport (GDPtg)
   GDP [cytoplasm] => GDP [Golgi]

120. GDP intracellular transport (reversible) (GDPtg_REV)
   GDP [Golgi] => GDP [cytoplasm]

121. Glucose transport, Golgi apparatus (GLCtg)
   D-Glucose [cytoplasm] => D-Glucose [Golgi]
   Genes: Slc2a1

122. Glucose transport, Golgi apparatus (reversible) (GLCtg_REV)
   D-Glucose [Golgi] => D-Glucose [cytoplasm]
   Genes: Slc2a1

123. Transport of gncore  1, Golgi Apparatus (GNCORE1t)
   GlcNac-Alpha-1,4-Core 1 [Golgi] => GlcNac-Alpha-1,4-Core 1 [cytoplasm]

124. Transport of gncore  1, Golgi Apparatus (reversible) (GNCORE1t_REV)
   GlcNac-Alpha-1,4-Core 1 [cytoplasm] => GlcNac-Alpha-1,4-Core 1 [Golgi]

125. Transport of gncore  2, Golgi Apparatus (GNCORE2t)
   GlcNac-Alpha-1,4-Core 2 [Golgi] => GlcNac-Alpha-1,4-Core 2 [cytoplasm]

126. Transport of gncore  2, Golgi Apparatus (reversible) (GNCORE2t_REV)
   GlcNac-Alpha-1,4-Core 2 [cytoplasm] => GlcNac-Alpha-1,4-Core 2 [Golgi]

127. Gp1calpha hs intracellular transport (GP1CALPHAtg)
   Gp1C Alpha [cytoplasm] => Gp1C Alpha [Golgi]

128. Gp1calpha hs intracellular transport (reversible) (GP1CALPHAtg_REV)
   Gp1C Alpha [Golgi] => Gp1C Alpha [cytoplasm]

129. Gp1c hs intracellular transport (GP1Ctg)
   Gp1C [cytoplasm] => Gp1C [Golgi]

130. Gp1c hs intracellular transport (reversible) (GP1Ctg_REV)
   Gp1C [Golgi] => Gp1C [cytoplasm]

131. Gq1balpha hs intracellular transport (GQ1BALPHAtg)
   Gq1Balpha [cytoplasm] => Gq1Balpha [Golgi]

132. Gq1balpha hs intracellular transport (reversible) (GQ1BALPHAtg_REV)
   Gq1Balpha [Golgi] => Gq1Balpha [cytoplasm]

133. Gq1b hs intracellular transport (GQ1Btg)
   Gq1B [cytoplasm] => Gq1B [Golgi]

134. Gq1b hs intracellular transport (reversible) (GQ1Btg_REV)
   Gq1B [Golgi] => Gq1B [cytoplasm]

135. Gt1a hs intracellular transport (GT1Atg)
   Gt1A [cytoplasm] => Gt1A [Golgi]

136. Gt1a hs intracellular transport (reversible) (GT1Atg_REV)
   Gt1A [Golgi] => Gt1A [cytoplasm]

137. HMR 7431 (HMR_7431)
   Protein-Linked Serine Residue (Glycosaminoglycan Attachment Site) [cytoplasm] => Protein-Linked Serine Residue (Glycosaminoglycan Attachment Site) [Golgi]

138. HMR 7431 (reversible) (HMR_7431_REV)
   Protein-Linked Serine Residue (Glycosaminoglycan Attachment Site) [Golgi] => Protein-Linked Serine Residue (Glycosaminoglycan Attachment Site) [cytoplasm]

139. HMR 7432 (HMR_7432)
   Protein-Linked Serine Residue (Glycosaminoglycan Attachment Site) [Golgi] => Protein-Linked Serine Residue (Glycosaminoglycan Attachment Site) [lysosome]

140. HMR 7432 (reversible) (HMR_7432_REV)
   Protein-Linked Serine Residue (Glycosaminoglycan Attachment Site) [lysosome] => Protein-Linked Serine Residue (Glycosaminoglycan Attachment Site) [Golgi]

141. HMR 8084 (HMR_8084)
   3,5-Cyclic Guanosine Monophosphate [cytoplasm] => 3,5-Cyclic Guanosine Monophosphate [Golgi]

142. HMR 8084 (reversible) (HMR_8084_REV)
   3,5-Cyclic Guanosine Monophosphate [Golgi] => 3,5-Cyclic Guanosine Monophosphate [cytoplasm]

143. HMR 8086 (HMR_8086)
   3,5-Cyclic Adenosine Monophosphate [cytoplasm] => 3,5-Cyclic Adenosine Monophosphate [Golgi]

144. HMR 8086 (reversible) (HMR_8086_REV)
   3,5-Cyclic Adenosine Monophosphate [Golgi] => 3,5-Cyclic Adenosine Monophosphate [cytoplasm]

145. HMR 9667 (HMR_9667)
   ((N-Acetyl-D-Glucosaminyl)5-(Alpha-D-Mannosyl)2-Beta-D-Mannosyl-Diacetylchitobiosyl)-L-Asparagine (Protein) [Golgi] => ((N-Acetyl-D-Glucosaminyl)5-(Alpha-D-Mannosyl)2-Beta-D-Mannosyl-Diacetylchitobiosyl)-L-Asparagine (Protein) [cytoplasm]

146. HMR 9667 (reversible) (HMR_9667_REV)
   ((N-Acetyl-D-Glucosaminyl)5-(Alpha-D-Mannosyl)2-Beta-D-Mannosyl-Diacetylchitobiosyl)-L-Asparagine (Protein) [cytoplasm] => ((N-Acetyl-D-Glucosaminyl)5-(Alpha-D-Mannosyl)2-Beta-D-Mannosyl-Diacetylchitobiosyl)-L-Asparagine (Protein) [Golgi]

147. HMR 9669 (HMR_9669)
   Core 5 [Golgi] => Core 5 [cytoplasm]

148. HMR 9669 (reversible) (HMR_9669_REV)
   Core 5 [cytoplasm] => Core 5 [Golgi]

149. HMR 9670 (HMR_9670)
   Core 7 [Golgi] => Core 7 [cytoplasm]

150. HMR 9670 (reversible) (HMR_9670_REV)
   Core 7 [cytoplasm] => Core 7 [Golgi]

151. HMR 9671 (HMR_9671)
   Core 8 [Golgi] => Core 8 [cytoplasm]

152. HMR 9671 (reversible) (HMR_9671_REV)
   Core 8 [cytoplasm] => Core 8 [Golgi]

153. Potassium transport  via proton antiport (Kt3g_EXP_1)
   H+ [Golgi] + Potassium [cytoplasm] => H+ [cytoplasm] + Potassium [Golgi]
   Genes: Slc9a7

154. Potassium transport  via proton antiport (reversible) (Kt3g_REV_EXP_1)
   H+ [cytoplasm] + Potassium [Golgi] => H+ [Golgi] + Potassium [cytoplasm]
   Genes: Slc9a7

155. Potassium transport  via proton antiport (Kt3g_EXP_2)
   H+ [Golgi] + Potassium [cytoplasm] => H+ [cytoplasm] + Potassium [Golgi]
   Genes: Slc9a8

156. Potassium transport  via proton antiport (reversible) (Kt3g_REV_EXP_2)
   H+ [cytoplasm] + Potassium [Golgi] => H+ [Golgi] + Potassium [cytoplasm]
   Genes: Slc9a8

157. Oagd3 hs intracellular transport (OAGD3tg)
   9-O-Acetylated Gd3 [cytoplasm] => 9-O-Acetylated Gd3 [Golgi]

158. Oagd3 hs intracellular transport (reversible) (OAGD3tg_REV)
   9-O-Acetylated Gd3 [Golgi] => 9-O-Acetylated Gd3 [cytoplasm]

159. Oagt3 hs intracellular transport (OAGT3tg)
   9-O-Acetylated Gt3 [cytoplasm] => 9-O-Acetylated Gt3 [Golgi]

160. Oagt3 hs intracellular transport (reversible) (OAGT3tg_REV)
   9-O-Acetylated Gt3 [Golgi] => 9-O-Acetylated Gt3 [cytoplasm]

161. 3'-Phosphoadenylyl sufate Golgi transport (PAPStg)
   3'-Phosphoadenylyl Sulfate [cytoplasm] => 3'-Phosphoadenylyl Sulfate [Golgi]
   Genes: Slc35b2

162. 3'-Phosphoadenylyl sufate Golgi transport (reversible) (PAPStg_REV)
   3'-Phosphoadenylyl Sulfate [Golgi] => 3'-Phosphoadenylyl Sulfate [cytoplasm]
   Genes: Slc35b2

163. Phosphatidate scramblase (PA_HStg)
   Phosphatidate [cytoplasm] => Phosphatidate [Golgi]

164. Phosphatidate scramblase (reversible) (PA_HStg_REV)
   Phosphatidate [Golgi] => Phosphatidate [cytoplasm]

165. Phosphatidylcholine scramblase (PCHOL_HStg)
   0.0001 Phosphatidylcholine [cytoplasm] => 0.0001 Phosphatidylcholine [Golgi]

166. Phosphatidylcholine scramblase (reversible) (PCHOL_HStg_REV)
   0.0001 Phosphatidylcholine [Golgi] => 0.0001 Phosphatidylcholine [cytoplasm]

167. Fatty Acid Intracellular Transport (Rtotaltg)
   0.0001 Total fatty acid [cytoplasm] => 0.0001 Total fatty acid [Golgi]

168. Fatty Acid Intracellular Transport (reversible) (Rtotaltg_REV)
   0.0001 Total fatty acid [Golgi] => 0.0001 Total fatty acid [cytoplasm]

169. Sgalside hs intracellular transport (SGALSIDEtg)
   Sulfatide Galactocerebroside [cytoplasm] => Sulfatide Galactocerebroside [Golgi]

170. Sgalside hs intracellular transport (reversible) (SGALSIDEtg_REV)
   Sulfatide Galactocerebroside [Golgi] => Sulfatide Galactocerebroside [cytoplasm]

171. Sphinganine Intracellular Transport (SPHGNtg)
   Sphinganine [cytoplasm] => Sphinganine [Golgi]

172. Sphinganine Intracellular Transport (reversible) (SPHGNtg_REV)
   Sphinganine [Golgi] => Sphinganine [cytoplasm]

173. Sphingosine Intracellular Transport (SPHINGStg)
   Sphingosine [cytoplasm] => Sphingosine [Golgi]

174. Sphingosine Intracellular Transport (reversible) (SPHINGStg_REV)
   Sphingosine [Golgi] => Sphingosine [cytoplasm]

175. Sphingomyelin intracellular transport (SPHMYLNtg)
   Sphingomyelin [cytoplasm] => Sphingomyelin [Golgi]

176. Sphingomyelin intracellular transport (reversible) (SPHMYLNtg_REV)
   Sphingomyelin [Golgi] => Sphingomyelin [cytoplasm]

177. Ser FSLASH Thrtg (Ser_Thrtg)
   Protein-Linked Serine Or Threonine Residue (O-Glycosylation Site) [Golgi] => Protein-Linked Serine Or Threonine Residue (O-Glycosylation Site) [lysosome]

178. Ser FSLASH Thrtg (reversible) (Ser_Thrtg_REV)
   Protein-Linked Serine Or Threonine Residue (O-Glycosylation Site) [lysosome] => Protein-Linked Serine Or Threonine Residue (O-Glycosylation Site) [Golgi]

179. UDP-Gal Golgi transport via CMP antiport (UDPGALtg)
   Uridine-5'-Diphosphate-D-Galactose [cytoplasm] + Uridine-5'-Monophosphate [Golgi] => Uridine-5'-Diphosphate-D-Galactose [Golgi] + Uridine-5'-Monophosphate [cytoplasm]
   Genes: Slc35a2

180. UDP-Gal Golgi transport via CMP antiport (reversible) (UDPGALtg_REV)
   Uridine-5'-Diphosphate-D-Galactose [Golgi] + Uridine-5'-Monophosphate [cytoplasm] => Uridine-5'-Diphosphate-D-Galactose [cytoplasm] + Uridine-5'-Monophosphate [Golgi]
   Genes: Slc35a2

181. UDPGlcA Golgi transport via UMP antiport (reversible) (UDPGLCAtg_REV)
   Uridine-5'-Diphosphate-Glucuronate [cytoplasm] + Uridine-5'-Monophosphate [Golgi] => Uridine-5'-Diphosphate-Glucuronate [Golgi] + Uridine-5'-Monophosphate [cytoplasm]

182. UDPGlcA Golgi transport via UMP antiport (UDPGLCAtg)
   Uridine-5'-Diphosphate-Glucuronate [Golgi] + Uridine-5'-Monophosphate [cytoplasm] => Uridine-5'-Diphosphate-Glucuronate [cytoplasm] + Uridine-5'-Monophosphate [Golgi]

183. UDP-Xyl Golgi transport via CMP antiport (UDPXYLtg)
   Uridine-5'-Diphosphate-Alpha-D-Xylose [cytoplasm] + Uridine-5'-Monophosphate [Golgi] => Uridine-5'-Diphosphate-Alpha-D-Xylose [Golgi] + Uridine-5'-Monophosphate [cytoplasm]
   Genes: Slc35b4

184. UDP-Xyl Golgi transport via CMP antiport (reversible) (UDPXYLtg_REV)
   Uridine-5'-Diphosphate-Alpha-D-Xylose [Golgi] + Uridine-5'-Monophosphate [cytoplasm] => Uridine-5'-Diphosphate-Alpha-D-Xylose [cytoplasm] + Uridine-5'-Monophosphate [Golgi]
   Genes: Slc35b4

185. UDP-GalNAc Golgi transport via CMP antiport (UGALNACtg)
   Uridine-5'-Diphosphate-N-Acetyl-D-Galactosamine [cytoplasm] + Uridine-5'-Monophosphate [Golgi] => Uridine-5'-Diphosphate-N-Acetyl-D-Galactosamine [Golgi] + Uridine-5'-Monophosphate [cytoplasm]
   Genes: Slc35a2

186. UDP-GalNAc Golgi transport via CMP antiport (reversible) (UGALNACtg_REV)
   Uridine-5'-Diphosphate-N-Acetyl-D-Galactosamine [Golgi] + Uridine-5'-Monophosphate [cytoplasm] => Uridine-5'-Diphosphate-N-Acetyl-D-Galactosamine [cytoplasm] + Uridine-5'-Monophosphate [Golgi]
   Genes: Slc35a2

187. UDP-GlcNAc Golgi transport via CMP antiport (UGLCNACtg)
   Uridine-5'-Diphosphate-N-Acetyl-Alpha-D-Glucosamine [cytoplasm] + Uridine-5'-Monophosphate [Golgi] => Uridine-5'-Diphosphate-N-Acetyl-Alpha-D-Glucosamine [Golgi] + Uridine-5'-Monophosphate [cytoplasm]
   Genes: Slc35d2

188. UDP-GlcNAc Golgi transport via CMP antiport (reversible) (UGLCNACtg_REV)
   Uridine-5'-Diphosphate-N-Acetyl-Alpha-D-Glucosamine [Golgi] + Uridine-5'-Monophosphate [cytoplasm] => Uridine-5'-Diphosphate-N-Acetyl-Alpha-D-Glucosamine [cytoplasm] + Uridine-5'-Monophosphate [Golgi]
   Genes: Slc35d2

Genes: Cert1, Abca1, Slc35a1, Slc35c1, Slc2a1, Hdlbp, Npc1, Slc9a7, Slc9a8, Slc35b2, Slc35a2, Slc35b4, Slc35d2